One subsystem of Path2Models BMID000000142059, a genome-scale metabolic model of Pseudomonas putida ND6: 39 reactions and 52 genes.
The model assigns no subsystems; reactions are grouped by the KEGG pathway of their KEGG reaction, so a group may be only a fragment of its pathway. Arrows are two-way because the pipeline did not curate directions.

1. D-fructose-1,6-bisphosphate D-glyceraldehyde-3-phosphate-lyase (glycerone-phosphate-forming), EC 4.1.2.13
   D-fructofuranose 1,6-bisphosphate(4-) <-> D-glyceraldehyde 3-phosphate + glycerone phosphate  (intracellular)
   Genes: YSA_04016

2. D-glyceraldehyde-3-phosphate:NAD+ oxidoreductase (phosphorylating), EC 1.2.1.12, 1.2.1.13, 1.2.1.59
   H(+) + NADH(2-) + 3-phosphonato-D-glyceroyl phosphate(4-) <-> D-glyceraldehyde 3-phosphate + NAD(+) + phosphate  (intracellular)
   Genes: YSA_00655 or YSA_01477 or YSA_07098

3. D-glyceraldehyde-3-phosphate aldose-ketose-isomerase, EC 5.3.1.1
   glycerone phosphate <-> D-glyceraldehyde 3-phosphate  (intracellular)
   Genes: YSA_03395

4. D-glyceraldehyde-3-phosphate:NADP+ oxidoreductase (phosphorylating), EC 1.2.1.13, 1.2.1.59
   H(+) + 3-phosphonato-D-glyceroyl phosphate(4-) + NADPH <-> NADP(+) + D-glyceraldehyde 3-phosphate + phosphate  (intracellular)
   Genes: YSA_00655 or YSA_01477 or YSA_07098

5. Acetaldehyde:NADP+ oxidoreductase, EC 1.2.1.3, 1.2.1.4, 1.2.1.5
   H2O + NADP(+) + acetaldehyde <-> 2 H(+) + acetate + NADPH  (intracellular)
   Genes: YSA_04641 or YSA_09693

6. Acetaldehyde:NAD+ oxidoreductase, EC 1.17.1.4, 1.2.1.18, 1.2.1.19, 1.2.1.21, 1.2.1.22, 1.2.1.24, 1.2.1.28, 1.2.1.3, 1.2.1.31, 1.2.1.32, 1.2.1.36, 1.2.1.39, 1.2.1.41, 1.2.1.46, 1.2.1.47, 1.2.1.48, 1.2.1.5, 1.2.1.69, 1.2.1.8, 1.5.1.12
   H2O + acetaldehyde + NAD(+) <-> 2 H(+) + NADH(2-) + acetate  (intracellular)
   Genes: YSA_04641 or YSA_09693

7. Acetate:CoA ligase (AMP-forming), EC 6.2.1.1
   diphosphate(3-) + AMP + acetyl-CoA(4-) <-> CoA + acetate + ATP  (intracellular)
   Genes: YSA_01357 or YSA_03364 or YSA_07927

8. Acetate:CoA ligase (ADP-forming), EC 6.2.1.13
   CoA + acetate + ATP <-> acetyl-CoA(4-) + ADP + phosphate  (intracellular)
   Genes: YSA_01357 or YSA_03364 or YSA_07927

9. acetyl-CoA:enzyme N6-(dihydrolipoyl)lysine S-acetyltransferase, EC 2.3.1.12
   dihydrolipoylprotein + acetyl-CoA(4-) <-> CoA + [Dihydrolipoyllysine-residue acetyltransferase] S-acetyldihydrolipoyllysine  (intracellular)
   Genes: YSA_05692 or YSA_06135 or YSA_04970 or YSA_05695 or YSA_06137 or YSA_06139 or YSA_07988 or YSA_08443

10. R03270, EC 1.2.4.1
   H(+) + [Dihydrolipoyllysine-residue acetyltransferase] S-acetyldihydrolipoyllysine + Thiamine diphosphate <-> 2-Hydroxyethyl-ThPP + Enzyme N6-(lipoyl)lysine  (intracellular)
   Genes: YSA_05695 or YSA_06137 or YSA_06139 or YSA_04970 or YSA_05692 or YSA_06135 or YSA_07988 or YSA_08443

11. pyruvate:thiamin diphosphate acetaldehydetransferase (decarboxylating), EC 1.2.4.1, 2.2.1.6, 4.1.1.1
   H(+) + H(+) + pyruvate + Thiamine diphosphate <-> CO(2) + 2-Hydroxyethyl-ThPP  (intracellular)
   Genes: YSA_05695 or YSA_06137 or YSA_06139 or YSA_02867 or YSA_03309 or YSA_03312 or YSA_08062 or YSA_11118 or YSA_04970 or YSA_05692 or YSA_06135 or YSA_07988 or YSA_08443

12. ATP:oxaloacetate carboxy-lyase (transphosphorylating;phosphoenolpyruvate-forming), EC 4.1.1.49
   CO(2) + ADP + phosphoenolpyruvate <-> ATP + oxaloacetate  (intracellular)
   Genes: YSA_05490 or YSA_02639

13. GTP:oxaloacetate carboxy-lyase (adding GTP;phosphoenolpyruvate-forming), EC 4.1.1.32
   H(+) + oxaloacetate + GTP <-> CO(2) + GDP(2-) + phosphoenolpyruvate  (intracellular)
   Genes: YSA_02639 or YSA_05490

14. pyruvate:ferredoxin 2-oxidoreductase (CoA-acetylating), EC 1.2.7.-, 1.2.7.1
   H(+) + CO(2) + reduced ferredoxin + acetyl-CoA(4-) <-> CoA + oxidized ferredoxin + pyruvate  (intracellular)
   Genes: YSA_04970 or YSA_05692 or YSA_05695 or YSA_06135 or YSA_06137 or YSA_06139 or YSA_07988 or YSA_08443

15. ATP:pyruvate 2-O-phosphotransferase, EC 2.7.1.40
   pyruvate + ATP <-> H(+) + ADP + phosphoenolpyruvate  (intracellular)
   Genes: YSA_02938 or YSA_08234 or YSA_08814 or YSA_06783 or YSA_01620

16. 2-phospho-D-glycerate hydro-lyase (phosphoenolpyruvate-forming), EC 4.2.1.11
   H2O + phosphoenolpyruvate <-> 2-phospho-D-glycerate  (intracellular)
   Genes: YSA_02547 or YSA_08818

17. 2-Phospho-D-glycerate 2,3-phosphomutase, EC 5.4.2.1, 5.4.2.4
   3-phospho-D-glycerate <-> 2-phospho-D-glycerate  (intracellular)
   Genes: YSA_04215

18. ITP:oxaloacetate carboxy-lyase (adding ITP; phosphoenolpyruvate-forming), EC 4.1.1.32, 4.1.1.49
   H(+) + CO(2) + phosphoenolpyruvate + IDP <-> ITP(3-) + oxaloacetate  (intracellular)
   Genes: YSA_02639 or YSA_05490

19. (S)-Lactate:NAD+ oxidoreductase, EC 1.1.1.27
   H(+) + NADH(2-) + pyruvate <-> (S)-lactate + NAD(+)  (intracellular)
   Genes: YSA_03439

20. ethanol:NAD+ oxidoreductase, EC 1.1.1.1, 1.1.1.6, 1.1.1.71, 1.1.1.78
   H(+) + NADH(2-) + acetaldehyde <-> ethanol + NAD(+)  (intracellular)
   Genes: YSA_02538 or YSA_09230 or YSA_09633 or YSA_09642

21. ethanol:cytochrome c oxidoreductase, EC 1.1.2.8
   2 H(+) + 2 ferrocytochrome c + acetaldehyde <-> 2 ferricytochrome c + ethanol  (intracellular)
   Genes: YSA_09633 or YSA_09642 or YSA_02538 or YSA_09230

22. Ethanol:NADP+ oxidoreductase, EC 1.1.1.1, 1.1.1.184, 1.1.1.191, 1.1.1.2, 1.1.1.21, 1.1.1.215, 1.1.1.263, 1.1.1.265, 1.1.1.283, 1.1.1.71, 1.1.1.72, 1.1.1.79, 1.1.1.91
   H(+) + NADPH + acetaldehyde <-> ethanol + NADP(+)  (intracellular)
   Genes: YSA_02538 or YSA_09230 or YSA_09633 or YSA_09642

23. ethanol:cytochrome c oxidoreductase, EC 1.1.2.7
   2 H(+) + 2 a reduced cytochrome cL + acetaldehyde <-> ethanol + 2 Cytochrome cL  (intracellular)
   Genes: YSA_02538 or YSA_09230 or YSA_09633 or YSA_09642

24. enzyme N6-(dihydrolipoyl)lysine:NAD+ oxidoreductase, EC 1.8.1.4
   H(+) + NADH(2-) + Enzyme N6-(lipoyl)lysine <-> dihydrolipoylprotein + NAD(+)  (intracellular)
   Genes: YSA_04970 or YSA_07988 or YSA_08443 or YSA_08441 or YSA_08442 or YSA_07990 or YSA_07992 or YSA_07994 or YSA_05692 or YSA_05695 or YSA_06135 or YSA_06137 or YSA_06139

25. D-Fructose-1,6-bisphosphate 1-phosphohydrolase, EC 3.1.3.11
   H2O + D-fructofuranose 1,6-bisphosphate(4-) <-> beta-D-fructofuranose 6-phosphate(2-) + phosphate  (intracellular)
   Genes: YSA_04183

26. alpha-D-Glucose 6-phosphate ketol-isomerase, EC 5.3.1.9
   beta-D-fructofuranose 6-phosphate(2-) <-> alpha-D-glucose 6-phosphate(2-)  (intracellular)
   Genes: YSA_02143 or YSA_03363

27. alpha-D-Glucose 1-phosphate 1,6-phosphomutase, EC 5.4.2.10, 5.4.2.2, 5.4.2.5, 5.4.2.6, 5.4.2.8
   alpha-D-glucose 6-phosphate(2-) <-> alpha-D-glucose 1-phosphate(2-)  (intracellular)
   Genes: YSA_00178 or YSA_02215 or YSA_04816

28. alpha-D-Glucose 6-phosphate ketol-isomerase, EC 5.1.3.15, 5.3.1.9
   alpha-D-glucose 6-phosphate(2-) <-> beta-D-glucose 6-phosphate(2-)  (intracellular)
   Genes: YSA_02143 or YSA_03363 or YSA_04898

29. D-glucose-6-phosphate aldose-ketose-isomerase, EC 5.3.1.9
   beta-D-fructofuranose 6-phosphate(2-) <-> beta-D-glucose 6-phosphate(2-)  (intracellular)
   Genes: YSA_02143 or YSA_03363

30. ATP:beta-D-glucose 6-phosphotransferase, EC 2.7.1.1, 2.7.1.2
   H(+) + beta-D-glucose 6-phosphate(2-) + ADP <-> beta-D-glucose + ATP  (intracellular)
   Genes: YSA_07102

31. Polyphosphate:D-glucose 6-phosphotransferase, EC 2.7.1.63
   beta-D-glucose + an oligophosphate <-> an oligophosphate + beta-D-glucose 6-phosphate(2-)  (intracellular)
   Genes: YSA_07102

32. Polyphosphate:D-glucose 6-phosphotransferase, EC 2.7.1.63
   an oligophosphate + alpha-D-glucose <-> an oligophosphate + alpha-D-glucose 6-phosphate(2-)  (intracellular)
   Genes: YSA_07102

33. ATP:alpha-D-glucose 6-phosphotransferase, EC 2.7.1.1, 2.7.1.2
   H(+) + alpha-D-glucose 6-phosphate(2-) + ADP <-> ATP + alpha-D-glucose  (intracellular)
   Genes: YSA_07102

34. alpha-D-Glucose 6-phosphate phosphohydrolase, EC 3.1.3.9
   H2O + alpha-D-glucose 6-phosphate(2-) <-> phosphate + alpha-D-glucose  (intracellular)
   Genes: YSA_07102

35. ADP:D-glucose 6-phosphotransferase, EC 2.7.1.147
   H(+) + AMP + alpha-D-glucose 6-phosphate(2-) <-> ADP + alpha-D-glucose  (intracellular)
   Genes: YSA_07102

36. ADP:D-glucose 6-phosphotransferase, EC 2.7.1.147
   H(+) + AMP + beta-D-glucose 6-phosphate(2-) <-> beta-D-glucose + ADP  (intracellular)
   Genes: YSA_07102

37. ATP:D-fructose-6-phosphate 1-phosphotransferase, EC 2.7.1.11
   H(+) + D-fructofuranose 1,6-bisphosphate(4-) + ADP <-> ATP + beta-D-fructofuranose 6-phosphate(2-)  (intracellular)
   Genes: YSA_04183

38. ADP:D-fructose-6-phosphate 1-phosphotransferase, EC 2.7.1.146
   H(+) + AMP + D-fructofuranose 1,6-bisphosphate(4-) <-> ADP + beta-D-fructofuranose 6-phosphate(2-)  (intracellular)
   Genes: YSA_04183

39. ATP:3-phospho-D-glycerate 1-phosphotransferase, EC 2.7.2.3
   3-phosphonato-D-glyceroyl phosphate(4-) + ADP <-> 3-phospho-D-glycerate + ATP  (intracellular)
   Genes: YSA_04022

Subsystem: Glycolysis / Gluconeogenesis